Organism: Bos taurus
Category: Metabolic

Summary
A triglyceride (TG, triacylglycerol, TAG, or triacylglyceride) is an ester derived from glycerol and three fatty acids. Triglycerides are the main constituents of body fat in humans and other animals, as well as vegetable fat. They are also present in the blood to enable the bidirectional transference of adipose fat and blood glucose from the liver, and are a major component of human skin oils (Wikipedia). De novo biosynthesis of triglycerides is also known as the phosphatidic acid pathway, and it is mainly associated with the liver and adipose tissue. All membrane-localized enzymes are coloured dark green in the image. First, dihydroxyacetone phosphate (or glycerone phosphate) from glycolysis is used by the cytosolic enzyme glycerol-3-phosphate dehydrogenase [NAD(+)] to synthesize sn-glycerol 3-phosphate. Second, the mitochondrial outer membrane enzyme glycerol-3-phosphate acyltransferase esterifies an acyl-group to the sn-1 position of sn-glycerol 3-phosphate to form 1-acyl-sn-glycerol 3-phosphate (lysophosphatidic acid or LPA). The next three steps are localized to the endoplasmic reticulum membrane. The enzyme 1-acyl-sn-glycerol-3-phosphate acyltransferase converts LPA into phosphatidic acid (1,2-diacyl-sn-glycerol 3-phosphate) by esterifying an acyl-group to the sn-2 position of the glycerol backbone. Next, magnesium-dependent phosphatidate phosphatase catalyzes the conversion of phosphatidic acid into diacylglycerol. Last, the enzyme diacylglycerol O-acyltransferase synthesizes triacylglycerol from diacylglycerol and a fatty acyl-CoA.

Steps
1. NADH + Dihydroxyacetone phosphate + Hydrogen Ion => NAD + Glycerol 3-phosphate; catalysed by Glycerol-3-phosphate dehydrogenase [NAD(+)], cytoplasmic (GPD1)
2. Isononadecanoyl-CoA + Glycerol 3-phosphate => Coenzyme A + LPA(i-19:0/0:0); catalysed by Dihydroxyacetone phosphate acyltransferase (GNPAT)
3. Transport: LPA(i-19:0/0:0) [Mitochondrial Outer Membrane] => LPA(i-19:0/0:0) [Endoplasmic Reticulum Membrane]
4. LPA(i-19:0/0:0) + Isoheneicosanoyl-CoA => Coenzyme A + PA(i-19:0/i-21:0); catalysed by 1-acyl-sn-glycerol-3-phosphate acyltransferase alpha (AGPAT1)
5. PA(i-19:0/i-21:0) + Water => DG(i-19:0/i-21:0/0:0) + Phosphate; catalysed by Lipin 1 (LPIN1)
6. DG(i-19:0/i-21:0/0:0) + Isotetradecanoyl-CoA => Coenzyme A + TG(i-19:0/i-21:0/i-14:0); catalysed by Diacylglycerol O-acyltransferase 1 (DGAT1)

Linked pathways
Glycolysis via Dihydroxyacetone phosphate

Proteins
Glycerol-3-phosphate dehydrogenase [NAD(+)], cytoplasmic (GPD1, Q5EA88); Dihydroxyacetone phosphate acyltransferase (GNPAT, A4IF87); Lipin 1 (LPIN1, E1BPE8); Diacylglycerol O-acyltransferase 1 (DGAT1, Q8MK44); 1-acyl-sn-glycerol-3-phosphate acyltransferase alpha (AGPAT1, Q95JH2)

Metabolites
Coenzyme A; DG(i-19:0/i-21:0/0:0); Dihydroxyacetone phosphate; Glycerol 3-phosphate; Hydrogen Ion; Isoheneicosanoyl-CoA; Isononadecanoyl-CoA; Isotetradecanoyl-CoA; LPA(i-19:0/0:0); NAD; NADH; PA(i-19:0/i-21:0); Phosphate; TG(i-19:0/i-21:0/i-14:0); Water

Pathway: De Novo Triacylglycerol Biosynthesis TG(i-19:0/i-21:0/i-14:0) (SMP0110964, PW112007)